Fatty acid biosynthesis in Bacteroides faecichinchillae
Subsystem of 871325.0 (lanl/friendlyNets), a genome-scale metabolic model of Bacteroides faecichinchillae. It holds 36 reactions and 21 genes.
The model file names no subsystems; reactions are grouped by the subsystem or pathway that their identifiers have in BiGG, VMH, KEGG or MetaCyc, so a group may be only a fragment of its pathway.

1. (3R)-3-Hydroxybutanoyl-[acyl-carrier-protein] hydro-lyase, EC 2.3.1.85, 2.3.1.86, 4.2.1.58
   (R)-3-Hydroxyoctanoyl-[acyl-carrier protein] ⇌ (2E)-Octenoyl-[acp] + H2O  (cytosol)
   Genes: SHE94683.1

2. Octanoyl-[acyl-carrier protein]:malonyl-CoA C-acyltransferase(decarboxylating, oxoacyl- and enoyl-reducing), EC 1.3.1.9, 2.3.1.86
   NADH + H+ + (2E)-Octenoyl-[acp] → NAD + Octanoyl-ACP  (cytosol)
   Genes: SHE95104.1

3. fatty-acyl-ACP hydrolase, EC 3.1.2.-, 3.1.2.14
   Octanoyl-ACP + H2O → octanoate + H+ + ACP  (cytosol)
   Genes: SHF03921.1

4. [Acyl-carrier-protein] acetyltransferase
   hexadecanoyl-acp + CoA + H+ ⇌ Palmitoyl-CoA + ACP  (cytosol)
   Genes: SHF56335.1

5. Malonyl-CoA:[acyl-carrier-protein] S-malonyltransferase, EC 2.3.1.39, 2.3.1.85, 2.3.1.86
   H+ + Malonyl-CoA + ACP ⇌ CoA + Malonyl-acyl-carrierprotein-  (cytosol)
   Genes: SHF19206.1 or SHF56335.1

6. butyryl-[acyl-carrier protein]:malonyl-[acyl-carrier-protein] C-acyltransferase (decarboxylating), EC 2.3.1.179, 2.3.1.180, 2.3.1.41
   Butyryl-ACP + Malonyl-acyl-carrierprotein- → 3-Oxohexanoyl-[acp] + CO2 + ACP  (cytosol)
   Genes: SHF19173.1

7. (3R)-3-Hydroxyhexanoyl-[acyl-carrier-protein]:NADP+ oxidoreductase, EC 1.1.1.100, 2.3.1.85, 2.3.1.86
   D-3-Hydroxyhexanoyl-[acp] + NADP ⇌ NADPH + 3-Oxohexanoyl-[acp]  (cytosol)
   Genes: SHE86102.1 or SHE56397.1

8. acetyl-CoA:[acyl-carrier-protein] S-acetyltransferase, EC 2.3.1.179, 2.3.1.180, 2.3.1.38
   Acetyl-CoA + ACP ⇌ CoA + Acetyl-ACP  (cytosol)
   Genes: SHF19206.1

9. Acyl-[acyl-carrier-protein]:malonyl-[acyl-carrier-protein] C-acyltransferase (decarboxylating), EC 2.3.1.179, 2.3.1.180, 2.3.1.41
   Acetyl-ACP + Malonyl-acyl-carrierprotein- → CO2 + Acetoacetyl-ACP + ACP  (cytosol)
   Genes: SHF19173.1

10. (3R)-3-Hydroxybutanoyl-[acyl-carrier protein]:NADP+ oxidoreductase, EC 1.1.1.100, 2.3.1.85, 2.3.1.86
   NADP + (R)-3-Hydroxybutanoyl-[acyl-carrier protein] ⇌ NADPH + Acetoacetyl-ACP  (cytosol)
   Genes: SHE86102.1 or SHE56397.1

11. hexanoyl-[acyl-carrier protein]:malonyl-[acyl-carrier-protein] C-acyltransferase (decarboxylating), EC 2.3.1.179, 2.3.1.180, 2.3.1.41
   Hexanoyl-ACP + H+ + Malonyl-acyl-carrierprotein- → 3-oxooctanoyl-acp + CO2 + ACP  (cytosol)
   Genes: SHF19173.1

12. (3R)-3-Hydroxyoctanoyl-[acyl-carrier-protein]:NADP+ oxidoreductase, EC 1.1.1.100, 2.3.1.85, 2.3.1.86
   NADP + (R)-3-Hydroxyoctanoyl-[acyl-carrier protein] ⇌ NADPH + H+ + 3-oxooctanoyl-acp  (cytosol)
   Genes: SHE86102.1 or SHE56397.1

13. FabH, EC 2.3.1.180
   Acetyl-CoA + Malonyl-acyl-carrierprotein- → Acetoacetyl-ACP + CoA + CO2  (cytosol)
   Genes: SHF92482.1 or SHF97690.1 or SHE70692.1

14. Decanoyl-[acyl-carrier protein]:malonyl-[acyl-carrier-protein] C-acyltransferase (decarboxylating), EC 2.3.1.179, 2.3.1.180, 2.3.1.41
   Decanoyl-ACP + Malonyl-acyl-carrierprotein- → 3-oxododecanoyl-acp + CO2 + ACP  (cytosol)
   Genes: SHF19173.1

15. (3R)-3-Hydroxydodecanoyl-[acyl-carrier-protein]:NADP+ oxidoreductase, EC 1.1.1.100, 2.3.1.85, 2.3.1.86
   D-3-Hydroxydodecanoyl-[acp] + NADP ⇌ NADPH + 3-oxododecanoyl-acp  (cytosol)
   Genes: SHE86102.1 or SHE56397.1

16. dodecanoyl-[acyl-carrier-protein]:malonyl-[acyl-carrier-protein] C-acyltransferase (decarboxylating), EC 2.3.1.179, 2.3.1.180, 2.3.1.41
   Dodecanoyl-ACP + Malonyl-acyl-carrierprotein- → 3-oxotetradecanoyl-acp + CO2 + ACP  (cytosol)
   Genes: SHF19173.1

17. (3R)-3-Hydroxytetradecanoyl-[acyl-carrier-protein]:NADP+ oxidoreductase, EC 1.1.1.100, 2.3.1.85, 2.3.1.86
   NADP + HMA ⇌ NADPH + 3-oxotetradecanoyl-acp  (cytosol)
   Genes: SHE86102.1 or SHE56397.1

18. Tetradecanoyl-[acyl-carrier protein]:malonyl-[acyl-carrier-protein] C-acyltransferase (decarboxylating), EC 2.3.1.179, 2.3.1.180, 2.3.1.41
   Myristoyl-ACP + Malonyl-acyl-carrierprotein- → CO2 + 3-oxohexadecanoyl-acp + ACP  (cytosol)
   Genes: SHF19173.1

19. (3R)-3-Hydroxypalmitoyl-[acyl-carrier-protein]:NADP+ oxidoreductase, EC 1.1.1.100, 2.3.1.85, 2.3.1.86
   R-3-hydroxypalmitoyl-acyl-carrierprotein- + NADP ⇌ 3-oxohexadecanoyl-acp + NADPH  (cytosol)
   Genes: SHE86102.1 or SHE56397.1

20. Octanoyl-[acyl-carrier protein]:malonyl-[acyl-carrier-protein] C-acyltransferase (decarboxylating), EC 2.3.1.179, 2.3.1.180, 2.3.1.41
   Octanoyl-ACP + Malonyl-acyl-carrierprotein- → CO2 + 3-oxodecanoyl-acp + ACP  (cytosol)
   Genes: SHF19173.1

21. (3R)-3-Hydroxydecanoyl-[acyl-carrier-protein]:NADP+ oxidoreductase, EC 1.1.1.100, 2.3.1.85, 2.3.1.86
   (R)-3-Hydroxydecanoyl-[acyl-carrier protein] + NADP ⇌ 3-oxodecanoyl-acp + NADPH + H+  (cytosol)
   Genes: SHE86102.1 or SHE56397.1

22. (3R)-3-Hydroxybutanoyl-[acyl-carrier-protein] hydro-lyase, EC 4.2.1.58
   (R)-3-Hydroxybutanoyl-[acyl-carrier protein] ⇌ But-2-enoyl-[acyl-carrier protein] + H2O  (cytosol)
   Genes: SHE94683.1

23. Butyryl-[acyl-carrier protein]:malonyl-CoA C-acyltransferase(decarboxylating, oxoacyl- and enoyl-reducing), EC 1.3.1.9, 2.3.1.86
   NADH + 2 H+ + But-2-enoyl-[acyl-carrier protein] → NAD + Butyryl-ACP  (cytosol)
   Genes: SHE95104.1

24. Decanoyl-[acyl-carrier protein]:malonyl-CoA C-acyltransferase(decarboxylating, oxoacyl- and enoyl-reducing), EC 1.3.1.9, 2.3.1.86
   (2E)-Decenoyl-[acp] + NADH + 2 H+ → NAD + Decanoyl-ACP  (cytosol)
   Genes: SHE95104.1

25. fatty-acyl-ACP hydrolase, EC 3.1.2.-, 3.1.2.14
   H2O + Decanoyl-ACP → Decanoate + H+ + ACP  (cytosol)
   Genes: SHF03921.1

26. (3R)-3-Hydroxybutanoyl-[acyl-carrier-protein] hydro-lyase, EC 2.3.1.85, 2.3.1.86, 4.2.1.58
   D-3-Hydroxyhexanoyl-[acp] ⇌ (2E)-Hexenoyl-[acp] + H2O  (cytosol)
   Genes: SHE94683.1

27. Hexanoyl-[acyl-carrier protein]:malonyl-CoA C-acyltransferase(decarboxylating, oxoacyl- and enoyl-reducing), EC 1.3.1.9, 2.3.1.86
   NADH + H+ + (2E)-Hexenoyl-[acp] → NAD + Hexanoyl-ACP  (cytosol)
   Genes: SHE95104.1

28. (3R)-3-Hydroxybutanoyl-[acyl-carrier-protein] hydro-lyase, EC 2.3.1.85, 2.3.1.86, 4.2.1.58
   D-3-Hydroxydodecanoyl-[acp] ⇌ H2O + (2E)-Dodecenoyl-[acp]  (cytosol)
   Genes: SHE94683.1

29. Dodecanoyl-[acyl-carrier protein]:malonyl-CoA C-acyltransferase(decarboxylating, oxoacyl- and enoyl-reducing), EC 1.3.1.9, 2.3.1.86
   (2E)-Dodecenoyl-[acp] + NADH + 2 H+ → Dodecanoyl-ACP + NAD  (cytosol)
   Genes: SHE95104.1

30. Dodecanoyl-[acyl-carrier-protein] hydrolase, EC 3.1.2.14, 3.1.2.21
   H2O + Dodecanoyl-ACP → ddca + H+ + ACP  (cytosol)
   Genes: SHF03921.1

31. Acetyl-CoA:carbon-dioxide ligase (ADP-forming), EC 6.4.1.2
   ATP + Acetyl-CoA + H2CO3 → ADP + Phosphate + H+ + Malonyl-CoA  (cytosol)
   Genes: SHE98835.1 or SHE98835.1 or SHF53967.1 or SHE98900.1 or SHF29252.1

32. Tetradecanoyl-[acyl-carrier protein]:malonyl-CoA C-acyltransferase(decarboxylating, oxoacyl- and enoyl-reducing), EC 1.3.1.9, 2.3.1.86
   (2E)-Tetradecenoyl-[acp] + NADH + 2 H+ → NAD + Myristoyl-ACP  (cytosol)
   Genes: SHE95104.1

33. (3R)-3-Hydroxypalmitoyl-[acyl-carrier-protein] hydro-lyase, EC 2.3.1.85, 2.3.1.86, 4.2.1.61
   R-3-hydroxypalmitoyl-acyl-carrierprotein- ⇌ H2O + (2E)-Hexadecenoyl-[acp]  (cytosol)
   Genes: SHE94683.1

34. Hexadecanoyl-[acyl-carrier protein]:malonyl-CoA C-acyltransferase(decarboxylating, oxoacyl- and enoyl-reducing), EC 1.3.1.9, 2.3.1.86
   (2E)-Hexadecenoyl-[acp] + NADH + H+ → NAD + hexadecanoyl-acp  (cytosol)
   Genes: SHE95104.1

35. Oleoyl-[acyl-carrier-protein] hydrolase, EC 2.3.1.85, 3.1.2.14
   H2O + hexadecanoyl-acp → Palmitate + ACP  (cytosol)
   Genes: SHF03921.1

36. Palmitate:CoA ligase (AMP-forming), EC 6.2.1.3
   ATP + CoA + Palmitate → PPi + AMP + H+ + Palmitoyl-CoA  (cytosol)
   Genes: SHF02032.1 or SHF45594.1 or SHE45320.1 or SHF69707.1 or SHE51089.1 or SHE33821.1